Path2Models BMID000000142694: Linoleic acid metabolism
Organism: Synechocystis sp. PCC 6803
1 reaction and 2 genes.
The model assigns no subsystems; reactions are grouped by the KEGG pathway of their KEGG reaction, so a group may be only a fragment of its pathway. Arrows are two-way because the pipeline did not curate directions.

1. Linoleoyl-CoA,hydrogen-donor:oxygen oxidoreductase, EC 1.14.19.-, 1.14.19.3
   2 H2O + gamma-linolenate + an oxidized electron acceptor <-> AH2 + linoleate + dioxygen  (intracellular)
   Genes: MYO_119490 or MetaCyc_GJOT_1614_MONOMER